# Cardiolipin Biosynthesis CL(18:1(9Z)/22:5(7Z,10Z,13Z,16Z,19Z)/18:4(6Z,9Z,12Z,15Z)/16:0) (PW299245)

Organism: Mus musculus
Category: Metabolic
Propagated by homology from PW217846

## Summary
Cardiolipin (CL) is an important component of the inner mitochondrial membrane where it constitutes about 20% of the total lipid composition. It is essential for the optimal function of numerous enzymes that are involved in mitochondrial energy metabolism (Wikipedia). Cardiolipin biosynthesis occurs mainly in the mitochondria, but there also exists an alternative synthesis route for CDP-diacylglycerol that takes place in the endoplasmic reticulum. This second route may supplement this pathway. All membrane-localized enzymes are coloured dark green in the image. First, dihydroxyacetone phosphate (or glycerone phosphate) from glycolysis is used by the cytosolic enzyme glycerol-3-phosphate dehydrogenase [NAD(+)] to synthesize sn-glycerol 3-phosphate. Second, the mitochondrial outer membrane enzyme glycerol-3-phosphate acyltransferase esterifies an acyl-group to the sn-1 position of sn-glycerol 3-phosphate to form 1-acyl-sn-glycerol 3-phosphate (lysophosphatidic acid or LPA). Third, the enzyme 1-acyl-sn-glycerol-3-phosphate acyltransferase converts LPA into phosphatidic acid (PA or 1,2-diacyl-sn-glycerol 3-phosphate) by esterifying an acyl-group to the sn-2 position of the glycerol backbone. PA is then transferred to the inner mitochondrial membrane to continue cardiolipin synthesis. Fourth, magnesium-dependent phosphatidate cytidylyltransferase catalyzes the conversion of PA into CDP-diacylglycerol. Fifth, CDP-diacylglycerol--glycerol-3-phosphate 3-phosphatidyltransferase synthesizes phosphatidylglycerophosphate (PGP). Sixth, phosphatidylglycerophosphatase and protein-tyrosine phosphatase dephosphorylates PGP to form phosphatidylglycerol (PG). Last, cardiolipin synthase catalyzes the synthesis of cardiolipin by transferring a phosphatidyl group from a second CDP-diacylglycerol to PG. It requires a divalent metal cation cofactor.

## Proteins
Glycerol-3-phosphate dehydrogenase [NAD(+)], cytoplasmic (Gpd1, P13707); Glycerol-3-phosphate dehydrogenase [NAD(+)], cytoplasmic (Gpd1, Q5DTS5); 1-Acyl-sn-glycerol-3-phosphate acyltransferase epsilon (Agpat5, Q9D1E8); 1-acyl-sn-glycerol-3-phosphate acyltransferase epsilon (Agpat5, Q8CGN6); Phosphatidate cytidylyltransferase 2 (Cds2, Q99L43); Phosphatidate cytidylyltransferase 2 (Cds2, Q6NSU1); CDP-diacylglycerol--glycerol-3-phosphate 3-phosphatidyltransferase, mitochondrial (Pgs1, Q8BHF7); CDP-diacylglycerol--glycerol-3-phosphate 3-phosphatidyltransferase, mitochondrial (Pgs1, Q8R4R7); Phosphatidylglycerophosphatase and protein-tyrosine phosphatase 1 (Ptpmt1, Q66GT5); Phosphatidylglycerophosphatase and protein-tyrosine phosphatase 1 (Ptpmt1, Q9D622); Glycerol-3-phosphate acyltransferase; Cardiolipin synthase

## Genes in the diagram
Gpam, Crls1

## Metabolites
CDP-DG(18:1(9Z)/22:5(7Z,10Z,13Z,16Z,19Z)); Clupanodonoyl-CoA; Coenzyme A; Cytidine monophosphate; Cytidine triphosphate; Dihydroxyacetone phosphate; Glycerol 3-phosphate; Hydrogen Ion; LysoPA(18:1(9Z)/0:0); NAD; NADH; Oleoyl-CoA; PA(18:1(9Z)/22:5(7Z,10Z,13Z,16Z,19Z)); PG(16:0/16:0); PGP(18:1(9Z)/22:5(7Z,10Z,13Z,16Z,19Z)); Phosphate; Pyrophosphate; Water

## Reactions among these elements
1. Dihydroxyacetone phosphate + NADH => Glycerol 3-phosphate + NAD; catalyst: Glycerol-3-phosphate dehydrogenase [NAD(+)], cytoplasmic (Gpd1)
2. Oleoyl-CoA + Glycerol 3-phosphate => Coenzyme A + LysoPA(18:1(9Z)/0:0); catalyst: Glycerol-3-phosphate acyltransferase (Gpam), glycerol-3-phosphate acyltransferase
3. LysoPA(18:1(9Z)/0:0) + Clupanodonoyl-CoA => PA(18:1(9Z)/22:5(7Z,10Z,13Z,16Z,19Z)) + Coenzyme A; catalyst: 1-Acyl-sn-glycerol-3-phosphate acyltransferase epsilon (Agpat5)
4. Cytidine triphosphate + PA(18:1(9Z)/22:5(7Z,10Z,13Z,16Z,19Z)) => Pyrophosphate + CDP-DG(18:1(9Z)/22:5(7Z,10Z,13Z,16Z,19Z)); catalyst: Phosphatidate cytidylyltransferase 2 (Cds2)
5. CDP-DG(18:1(9Z)/22:5(7Z,10Z,13Z,16Z,19Z)) + Glycerol 3-phosphate => PGP(18:1(9Z)/22:5(7Z,10Z,13Z,16Z,19Z)) + Cytidine monophosphate; catalyst: CDP-diacylglycerol--glycerol-3-phosphate 3-phosphatidyltransferase, mitochondrial (Pgs1)